Pyrimidine metabolism in Rubeoparvulum massiliense
Subsystem of 1631346.7 (emmamglass/ProbioticsAndWomensHealth), a genome-scale metabolic model of Rubeoparvulum massiliense. It holds 72 reactions and 57 genes.
The model file names no subsystems; reactions are grouped by the subsystem or pathway that their identifiers have in BiGG, VMH, KEGG or MetaCyc, so a group may be only a fragment of its pathway.
Identifiers like bkw:BkAM31D_09970 are KEGG genes, often of other species, which seem to stand in for this genome's matching genes.

1. 5-Methylcytosine aminohydrolase, EC 3.5.4.1
   5-Methylcytosine + H2O + H+ ⇌ Thymine + NH3  (cytosol)
   Genes: bkw:BkAM31D_09970

2. Thymidine:Phosphate Deoxy-Alpha-D-Ribosyltransferase, EC 2.4.2.2, 2.4.2.4
   Phosphate + Thymidine ⇌ deoxyribose-1-phosphate + Thymine  (cytosol)
   Genes: dca:Desca_2069

3. deoxyuridine:orthophosphate 2-deoxy-D-ribosyltransferase, EC 2.4.2.1, 2.4.2.23, 2.4.2.3
   Phosphate + Deoxyuridine ⇌ Uracil + deoxyribose-1-phosphate  (cytosol)
   Genes: kpul:GXN76_07095 or dca:Desca_2069 or anx:ACH33_12940

4. Uracil,Fmnh2:Oxygen Oxidoreductase (Uracil Hydroxylating, Ring-Opening), EC 1.14.99.46
   FMNH2 + O2 + Uracil → (2Z)-3-(carbamoylamino)prop-2-eneperoxoic acid + FMN  (cytosol)
   Genes: spmi:K663_16000

5. Uridine:Phosphate Alpha-D-Ribosyltransferase, EC 2.4.2.2, 2.4.2.3
   Phosphate + Uridine ⇌ Uracil + Ribose 1-phosphate  (cytosol)
   Genes: dca:Desca_2069

6. 5-ribosyluracil 5-phosphate synthetase, EC 3.2.-.-, 4.2.1.70
   Uracil + ribose-5-phosphate ⇌ H2O + Pseudouridine 5'-phosphate  (cytosol)
   Genes: bbev:BBEV_1066

7. ATP:pseudouridine 5'-phosphotransferase, EC 2.7.1.83
   Pseudouridine + ATP ⇌ Pseudouridine 5'-phosphate + ADP + H+  (cytosol)
   Genes: bfm:BP422_27420

8. UMP diphosphorylase, EC 2.4.2.9
   Uracil + PRPP → PPi + H+ + UMP  (cytosol)
   Genes: anm:GFC28_2816 or bpf:BpOF4_00560

9. Rxnqt-4150, EC 3.1.3.5
   UMP + H2O → Uridine + Phosphate  (cytosol)
   Genes: pste:PSTEL_08495 or bfm:BP422_15905 or bana:BARAN1_0251 or pow:IJ21_24700 or sanc:SANR_2078 or pri:PRIO_2112 or gfe:Gferi_17650 or pxl:BS614_10670 or anx:ACH33_03275

10. ITP:uridine 5'-phosphotransferase, EC 2.7.1.48
   ITP + Uridine ⇌ IDP + H+ + UMP  (cytosol)
   Genes: agn:AFK25_10645

11. ITP:cytidine 5'-phosphotransferase, EC 2.7.1.48
   ITP + Cytidine ⇌ CMP + H+ + IDP  (cytosol)
   Genes: agn:AFK25_10645

12. dUTP:uridine 5'-phosphotransferase, EC 2.7.1.48
   dUTP + Uridine ⇌ dUDP + H+ + UMP  (cytosol)
   Genes: agn:AFK25_10645

13. dGTP:uridine 5'-phosphotransferase, EC 2.7.1.48
   dGTP + Uridine ⇌ dGDP + H+ + UMP  (cytosol)
   Genes: agn:AFK25_10645

14. GTP:uridine 5'-phosphotransferase, EC 2.7.1.48
   GTP + Uridine ⇌ GDP + H+ + UMP  (cytosol)
   Genes: agn:AFK25_10645

15. UTP:uridine 5'-phosphotransferase, EC 2.7.1.48
   UTP + Uridine ⇌ UDP + H+ + UMP  (cytosol)
   Genes: agn:AFK25_10645

16. dCTP:uridine 5'-phosphotransferase, EC 2.7.1.48
   Uridine + dCTP ⇌ H+ + UMP + dCDP  (cytosol)
   Genes: agn:AFK25_10645

17. dTTP:uridine 5'-phosphotransferase, EC 2.7.1.48
   Uridine + TTP ⇌ H+ + UMP + dTDP  (cytosol)
   Genes: agn:AFK25_10645

18. ATP:uridine 5'-phosphotransferase, EC 2.7.1.48
   ATP + Uridine ⇌ ADP + H+ + UMP  (cytosol)
   Genes: agn:AFK25_10645

19. dATP:uridine 5'-phosphotransferase, EC 2.7.1.48
   dATP + Uridine ⇌ H+ + UMP + dADP  (cytosol)
   Genes: agn:AFK25_10645

20. Ump Kinase, EC 2.7.4.14, 2.7.4.22, 2.7.4.4
   ATP + H+ + UMP ⇌ ADP + UDP  (cytosol)
   Genes: blr:BRLA_c018720 or anx:ACH33_07420

21. dATP:cytidine 5'-phosphotransferase, EC 2.7.1.48
   dATP + Cytidine ⇌ dADP + CMP + H+  (cytosol)
   Genes: agn:AFK25_10645

22. dTTP:cytidine 5'-phosphotransferase, EC 2.7.1.48
   TTP + Cytidine ⇌ dTDP + CMP + H+  (cytosol)
   Genes: agn:AFK25_10645

23. Thymidylate Kinase, EC 2.7.4.12, 2.7.4.13, 2.7.4.9
   ATP + H+ + dTMP ⇌ ADP + dTDP  (cytosol)
   Genes: bsd:BLASA_0568 or anx:ACH33_18360 or sro:Sros_9221

24. Dtdp Phosphotransferase, EC 2.7.4.6
   ATP + dTDP ⇌ ADP + TTP  (cytosol)
   Genes: bagr:BA6348_16755

25. dCTP:cytidine 5'-phosphotransferase, EC 2.7.1.48
   dCTP + Cytidine ⇌ dCDP + CMP + H+  (cytosol)
   Genes: agn:AFK25_10645

26. 2'-Deoxycytidine diphosphate:oxidized-thioredoxin 2'-oxidoreductase, EC 1.17.4.1
   CDP + trdrd ⇌ H2O + dCDP + trdox  (cytosol)
   Genes: anx:ACH33_06220 or pnp:IJ22_31700 or palb:EJC50_26580

27. Dcdp Phosphotransferase, EC 2.7.4.6
   ATP + dCDP ⇌ ADP + dCTP  (cytosol)
   Genes: bagr:BA6348_16755

28. Cytidylate Kinase, EC 2.7.4.14, 2.7.4.25
   ATP + H+ + dCMP ⇌ ADP + dCDP  (cytosol)
   Genes: blr:BRLA_c018720

29. Thioredoxin Reductase (Nadph), EC 1.6.4.5, 1.8.1.9
   trdox + NADPH + H+ ⇌ trdrd + NADP  (cytosol)
   Genes: bon:A361_26455 or hcv:FTV88_2844 or anx:ACH33_02310 or bprs:CK3_07190 or cly:Celly_0879 or bts:Btus_1987 or lfb:C1X05_08235 or bmq:BMQ_1086

30. 2'-Deoxyuridine 5'-diphosphate:oxidized-thioredoxin, EC 1.17.4.1
   UDP + trdrd ⇌ H2O + dUDP + trdox  (cytosol)
   Genes: anx:ACH33_06220 or pnp:IJ22_31700 or palb:EJC50_26580

31. dUTP:cytidine 5'-phosphotransferase, EC 2.7.1.48
   dUTP + Cytidine ⇌ CMP + H+ + dUDP  (cytosol)
   Genes: agn:AFK25_10645

32. ATP:dUMP phosphotransferase, EC 2.7.4.4, 2.7.4.9
   ATP + H+ + dUMP ⇌ ADP + dUDP  (cytosol)
   Genes: bsd:BLASA_0568 or anx:ACH33_18360 or sro:Sros_9221

33. Dudp Phosphotransferase, EC 2.7.4.6
   ATP + dUDP ⇌ ADP + dUTP  (cytosol)
   Genes: bagr:BA6348_16755

34. Dutp Pyrophosphatase, EC 3.6.1.19, 3.6.1.23
   H2O + dUTP → PPi + 2 H+ + dUMP  (cytosol)
   Genes: ntr:B0W44_04475 or spoa:EQM13_05340 or bagr:BA6348_20015 or gct:GC56T3_0826

35. 5'-Nucleotidase (Dump), EC 3.1.3.5
   dUMP + H2O → Deoxyuridine + Phosphate  (cytosol)
   Genes: pste:PSTEL_08495 or bfm:BP422_15905 or bana:BARAN1_0251 or pow:IJ21_24700 or sanc:SANR_2078 or pri:PRIO_2112 or gfe:Gferi_17650 or pxl:BS614_10670 or anx:ACH33_03275

36. ATP:deoxyuridine 5'-phosphotransferase, EC 2.7.1.21
   ATP + Deoxyuridine ⇌ ADP + H+ + dUMP  (cytosol)
   Genes: far:ABE41_019305

37. Dcmp Aminohydrolase, EC 3.5.4.12
   H2O + H+ + dCMP ⇌ NH3 + dUMP  (cytosol)
   Genes: gsa:FOC50_07710

38. 5,10-Methylenetetrahydrofolate,Nadph:Dump C-Methyltransferase, EC 2.1.1.148
   5-10-Methylenetetrahydrofolate + dUMP + FADH2 ⇌ FAD + Tetrahydrofolate + dTMP  (cytosol)
   Genes: slp:Slip_2257

39. 5'-nucleotidase (dTMP), EC 3.1.3.35, 3.1.3.5
   dTMP + H2O → Thymidine + Phosphate  (cytosol)
   Genes: pste:PSTEL_08495 or bfm:BP422_15905 or bana:BARAN1_0251 or pow:IJ21_24700 or sanc:SANR_2078 or pri:PRIO_2112 or gfe:Gferi_17650 or pxl:BS614_10670 or anx:ACH33_03275

40. ATP:thymidine 5'-phosphotransferase, EC 2.7.1.21
   Thymidine + ATP ⇌ dTMP + ADP + H+  (cytosol)
   Genes: far:ABE41_019305

41. Deoxycytidine aminohydrolase, EC 3.5.4.14, 3.5.4.5
   H2O + H+ + Deoxycytidine ⇌ NH3 + Deoxyuridine  (cytosol)
   Genes: dau:Daud_2046 or bko:CKF48_17665

42. dGTP:cytidine 5'-phosphotransferase, EC 2.7.1.48
   dGTP + Cytidine ⇌ CMP + H+ + dGDP  (cytosol)
   Genes: agn:AFK25_10645

43. Cytidine Deaminase, EC 3.5.4.5
   H2O + H+ + Cytidine ⇌ NH3 + Uridine  (cytosol)
   Genes: dau:Daud_2046 or bko:CKF48_17665

44. Cytidine:orthophosphate alpha-D-ribosyltransferase, EC 2.4.2.2
   Cytosine + Ribose 1-phosphate → Phosphate + Cytidine  (cytosol)
   Genes: dca:Desca_2069

45. UTP:cytidine 5'-phosphotransferase, EC 2.7.1.48
   UTP + Cytidine ⇌ UDP + CMP + H+  (cytosol)
   Genes: agn:AFK25_10645

46. ATP:cytidine 5'-phosphotransferase, EC 2.7.1.-, 2.7.1.213, 2.7.1.48
   ATP + Cytidine ⇌ ADP + CMP + H+  (cytosol)
   Genes: agn:AFK25_10645

47. GTP:cytidine 5'-phosphotransferase, EC 2.7.1.-, 2.7.1.48
   GTP + Cytidine ⇌ GDP + CMP + H+  (cytosol)
   Genes: agn:AFK25_10645

48. Cytosine aminohydrolase, EC 3.5.4.1
   Cytosine + H2O + H+ → Uracil + NH3  (cytosol)
   Genes: bkw:BkAM31D_09970

49. OPRT, EC 2.4.2.10
   Orotidylic acid + PPi + H+ ⇌ PRPP + Orotate  (cytosol)
   Genes: rmr:Rmar_2181

50. (S)-Dihydroorotate:Nad+ Oxidoreductase, EC 1.3.1.14, 1.3.3.2
   S-Dihydroorotate + NAD ⇌ Orotate + NADH + H+  (cytosol)
   Genes: bpum:BW16_08125 or pce:PECL_483

51. 5'-Nucleotidase (Dcmp), EC 3.1.3.-, 3.1.3.5
   dCMP + H2O → Deoxycytidine + Phosphate  (cytosol)
   Genes: pste:PSTEL_08495 or bfm:BP422_15905 or bana:BARAN1_0251 or pow:IJ21_24700 or sanc:SANR_2078 or pri:PRIO_2112 or gfe:Gferi_17650 or pxl:BS614_10670 or anx:ACH33_03275

52. 2',3'-Cyclic UMP 3'-nucleotidohydrolase, EC 3.1.4.16
   2',3'-Cyclic UMP + H2O ⇌ 3'-UMP + H+  (cytosol)
   Genes: pste:PSTEL_08495 or sgp:SpiGrapes_0277 or pri:PRIO_2112 or pxl:BS614_10670

53. 3'-nucleotidase (3'-UMP), EC 3.1.3.6
   H2O + 3'-UMP → Phosphate + Uridine  (cytosol)
   Genes: pste:PSTEL_08495 or sgp:SpiGrapes_0277 or pri:PRIO_2112 or pxl:BS614_10670

54. Cytidine-5'-Monophosphate Phosphohydrolase, EC 3.1.3.5, 3.1.3.91
   CMP + H2O → Cytidine + Phosphate  (cytosol)
   Genes: pste:PSTEL_08495 or bfm:BP422_15905 or bana:BARAN1_0251 or pow:IJ21_24700 or sanc:SANR_2078 or pri:PRIO_2112 or gfe:Gferi_17650 or pxl:BS614_10670 or anx:ACH33_03275

55. 2',3'-Cyclic CMP 3'-nucleotidohydrolase, EC 3.1.4.16
   2',3'-Cyclic CMP + H2O ⇌ 3'-CMP + H+  (cytosol)
   Genes: pste:PSTEL_08495 or sgp:SpiGrapes_0277 or pri:PRIO_2112 or pxl:BS614_10670

56. 3'-nucleotidase (3'-cMP), EC 3.1.3.6
   H2O + 3'-CMP → Phosphate + Cytidine  (cytosol)
   Genes: pste:PSTEL_08495 or sgp:SpiGrapes_0277 or pri:PRIO_2112 or pxl:BS614_10670

57. ODCase, EC 4.1.1.23
   H+ + Orotidylic acid → CO2 + UMP  (cytosol)
   Genes: cml:BN424_1711

58. Udpglucose Pyrophosphohydrolase, EC 3.6.1.45, 3.6.1.8, 3.6.1.9
   H2O + UDP-glucose → 2 H+ + Glucose-1-phosphate + UMP  (cytosol)
   Genes: bts:Btus_0079

59. ATP:UDP phosphotransferase, EC 2.7.4.6
   ATP + UDP ⇌ ADP + UTP  (cytosol)
   Genes: bagr:BA6348_16755

60. Uridine triphosphate pyrophosphohydrolase, EC 3.6.1.19, 3.6.1.8
   H2O + UTP → PPi + 2 H+ + UMP  (cytosol)
   Genes: bts:Btus_0079

61. CTP synthase, EC 6.3.4.2
   H2O + ATP + L-Glutamine + UTP → ADP + Phosphate + L-Glutamate + CTP + 2 H+  (cytosol)
   Genes: agn:AFK25_13985

62. Ctp Diphosphohydrolase (Diphosphate-Forming), EC 3.6.1.-, 3.6.1.65, 3.6.1.8
   CTP + H2O → PPi + CMP + 2 H+  (cytosol)
   Genes: bts:Btus_0079

63. ATP:CDP phosphotransferase, EC 2.7.4.6
   ATP + CDP ⇌ ADP + CTP  (cytosol)
   Genes: bagr:BA6348_16755

64. Utp:Ammonia Ligase (Adp-Forming), EC 6.3.4.2
   ATP + NH3 + UTP → ADP + Phosphate + CTP + 2 H+  (cytosol)
   Genes: agn:AFK25_13985

65. Atp:2'-Deoxy-5-Hydroxymethylcytidine-5'-Diphosphate Phosphotransferase, EC 2.7.4.6
   2'-Deoxy-5-hydroxymethylcytidine-5'-diphosphate + ATP ⇌ 2'-Deoxy-5-hydroxymethylcytidine-5'-triphosphate + ADP  (cytosol)
   Genes: bagr:BA6348_16755

66. Cytidylate Kinase, EC 2.7.4.14, 2.7.4.25
   ATP + CMP + H+ ⇌ ADP + CDP  (cytosol)
   Genes: blr:BRLA_c018720

67. P1,P4-Bis(5'-Uridyl)-Tetraphosphate Uridylohydrolase, EC 3.6.1.17
   UppppU + H2O → UTP + H+ + UMP  (cytosol)
   Genes: ccel:CCDG5_0433

68. CARBPSYN-RXN, EC 6.3.5.5
   H2O + 2 ATP + L-Glutamine + H2CO3 → 2 ADP + Phosphate + L-Glutamate + 2 H+ + Carbamoylphosphate  (cytosol)
   Genes: haxi:HAALTHF_04080n

69. ASPCARBTRANS-RXN, EC 2.1.3.2
   Carbamoylphosphate + L-Aspartate → N-Carbamoyl-L-aspartate + Phosphate + H+  (cytosol)
   Genes: blr:BRLA_c034460

70. Dihydroorotase, EC 3.5.2.3
   H+ + N-Carbamoyl-L-aspartate ⇌ H2O + S-Dihydroorotate  (cytosol)
   Genes: gel:IB49_15995

71. Beta-ureidopropionase, EC 3.5.1.6
   3-Ureidopropanoate + H2O + 2 H+ → CO2 + NH3 + beta-Alanine  (cytosol)
   Genes: dap:Dacet_2061

72. 3-Ureidoisobutyrate amidohydrolase, EC 3.5.1.6
   3-Ureidoisobutyrate + H2O + 2 H+ → L-3-Amino-isobutyrate + CO2 + NH3  (cytosol)
   Genes: dap:Dacet_2061

Genes: bpum:BW16_08125, pce:PECL_483, bon:A361_26455, hcv:FTV88_2844, anx:ACH33_02310, bprs:CK3_07190, cly:Celly_0879, bts:Btus_1987, lfb:C1X05_08235, bmq:BMQ_1086, bkw:BkAM31D_09970, rmr:Rmar_2181, pste:PSTEL_08495, bfm:BP422_15905, bana:BARAN1_0251, pow:IJ21_24700, sanc:SANR_2078, pri:PRIO_2112, gfe:Gferi_17650, pxl:BS614_10670, anx:ACH33_03275, sgp:SpiGrapes_0277, spmi:K663_16000, blr:BRLA_c034460, bfm:BP422_27420, gsa:FOC50_07710, kpul:GXN76_07095, dca:Desca_2069, anx:ACH33_12940, agn:AFK25_10645, bsd:BLASA_0568, anx:ACH33_18360, sro:Sros_9221, cml:BN424_1711, slp:Slip_2257, bbev:BBEV_1066, ntr:B0W44_04475, spoa:EQM13_05340, bagr:BA6348_20015, gct:GC56T3_0826, anm:GFC28_2816, bpf:BpOF4_00560, far:ABE41_019305, anx:ACH33_06220, pnp:IJ22_31700, palb:EJC50_26580, bts:Btus_0079, bagr:BA6348_16755, blr:BRLA_c018720, anx:ACH33_07420, gel:IB49_15995, ccel:CCDG5_0433, haxi:HAALTHF_04080n, agn:AFK25_13985, dap:Dacet_2061, dau:Daud_2046, bko:CKF48_17665